Lysine biosynthesis in Anaeromyxobacter sp. (strain Fw109-5)
Subsystem of Path2Models BMID000000140446, a genome-scale metabolic model of Anaeromyxobacter sp. (strain Fw109-5). It holds 17 reactions and 31 genes.
The model assigns no subsystems; reactions are grouped by the KEGG pathway of their KEGG reaction, so a group may be only a fragment of its pathway. Arrows are two-way because the pipeline did not curate directions.

- ATP + L-aspartate(1-) <-> 4-phosphonato-L-aspartic acid(2-) + ADP in the intracellular. ATP:L-aspartate 4-phosphotransferase (EC 2.7.2.4), encoded by Anae109_2001 or Anae109_3710 or MetaCyc_GHMT_3756_MONOMER.
- H(+) + 4-phosphonato-L-aspartic acid(2-) + NADPH <-> L-aspartate 4-semialdehyde + NADP(+) + phosphate in the intracellular. L-Aspartate-4-semialdehyde:NADP+ oxidoreductase (phosphorylating) (EC 1.2.1.11), encoded by Anae109_3699 or Anae109_4190 or MetaCyc_GHMT_3745_MONOMER or MetaCyc_GHMT_4243_MONOMER.
- H(+) + NADH(2-) + L-aspartate 4-semialdehyde <-> L-homoserine zwitterion + NAD(+) in the intracellular. L-Homoserine:NAD+ oxidoreductase (EC 1.1.1.3), encoded by Anae109_2173.
- H(+) + L-aspartate 4-semialdehyde + NADPH <-> L-homoserine zwitterion + NADP(+) in the intracellular. L-homoserine:NADP+ oxidoreductase (EC 1.1.1.3), encoded by Anae109_2173 or MetaCyc_GHMT_2189_MONOMER or MetaCyc_GHMT_2454_MONOMER.
- H(+) + NADPH + (S)-2,3-dihydrodipicolinate <-> (S)-2,3,4,5-tetrahydrodipicolinate(2-) + NADP(+) in the intracellular. 2,3,4,5-Tetrahydrodipicolinate:NADP+ oxidoreductase (EC 1.3.1.26), encoded by Anae109_0355 or Anae109_0389.
- H(+) + NADH(2-) + (S)-2,3-dihydrodipicolinate <-> (S)-2,3,4,5-tetrahydrodipicolinate(2-) + NAD(+) in the intracellular. 2,3,4,5-Tetrahydrodipicolinate:NAD+ oxidoreductase (EC 1.3.1.26), encoded by Anae109_0355 or Anae109_0389.
- H2O + (S)-2,3,4,5-tetrahydrodipicolinate(2-) + succinyl-CoA(5-) <-> CoA + L-2-succinylamino-6-oxoheptanedioate(3-) in the intracellular. Succinyl-CoA:2,3,4,5-tetrahydropyridine-2,6-dicarboxylate N-succinyltransferase (EC 2.3.1.117), encoded by Anae109_3943.
- L-2-succinylamino-6-oxoheptanedioate(3-) + L-glutamate <-> N-(3-carboxylatopropionyl)-LL-2,6-diaminopimelate(2-) + 2-oxoglutarate in the intracellular. N-Succinyl-L-2,6-diaminoheptanedioate:2-oxoglutarate amino-transferase (EC 2.6.1.17), encoded by Anae109_2686 or Anae109_4245 or MetaCyc_GHMT_2718_MONOMER.
- H2O + 2-oxoglutarate + acetyl-CoA(4-) <-> H(+) + (2R)-homocitrate + CoA in the intracellular. acetyl-CoA:2-oxoglutarate C-acetyltransferase (thioester-hydrolysing, carboxymethyl forming) (EC 2.3.3.14, 4.1.3.21), encoded by Anae109_2393 or MetaCyc_GHMT_2417_MONOMER.
- H2O + but-1-ene-1,2,4-tricarboxylate <-> (2R)-homocitrate in the intracellular. 2-Hydroxybutane-1,2,4-tricarboxylate hydro-lyase (EC 4.2.1.114, 4.2.1.36, 4.2.1.79), encoded by Anae109_3793.
- succinate(2-) + (2S,6S)-2,6-diaminopimelic acid dizwitterion <-> N-(3-carboxylatopropionyl)-LL-2,6-diaminopimelate(2-) + H2O in the intracellular. N-Succinyl-LL-2,6-diaminoheptanedioate amidohydrolase (EC 3.5.1.18), encoded by Anae109_3942 or MetaCyc_GHMT_3992_MONOMER.
- H(+) + H2O + (S)-2,3,4,5-tetrahydrodipicolinate(2-) <-> (S)-2-amino-6-oxopimelate in the intracellular. R04336 (EC 3.5.99.-), no gene assigned.
- pyruvate + L-aspartate 4-semialdehyde <-> H(+) + H2O + (4S)-4-hydroxy-2,3,4,5-tetrahydro-(2S)-dipicolinate in the intracellular. L-aspartate-4-semialdehyde hydro-lyase [adding pyruvate and cyclizing; (2S,4S)-4-hydroxy-2,3,4,5-tetrahydrodipicolinate-forming] (EC 4.3.3.-, 4.3.3.7), encoded by Anae109_0354 or MetaCyc_GHMT_355_MONOMER.
- H(+) + UDP-N-acetylmuramoyl-L-alanyl-D-glutamyl-6-carboxy-L-lysyl-D-alanyl-D-alanine + ADP + phosphate <-> UDP-N-acetylmuramoyl-L-alanyl-D-gamma-glutamyl-meso-2,6-diaminoheptanedioate(4-) + ATP + D-alanyl-D-alanine in the intracellular. UDP-N-acetylmuramoyl-L-alanyl-D-glutamyl-meso-2,6-diaminoheptanedioate:D-alanyl-D-alanine ligase(ADP-forming) (EC 6.3.2.10, 6.3.2.15), encoded by Anae109_3880 or MetaCyc_GHMT_3930_MONOMER.
- H(+) + UDP-N-acetylmuramoyl-L-alanyl-D-gamma-glutamyl-meso-2,6-diaminoheptanedioate(4-) + ADP + phosphate <-> ATP + meso-2,6-diaminopimelic acid dizwitterion + UDP-N-acetylmuramoyl-L-alanyl-D-glutamate(4-) in the intracellular. UDP-N-acetylmuramoyl-L-alanyl-D-glutamate:(L)-meso-2,6-diaminoheptanedioate gamma-ligase (ADP-forming) (EC 6.3.2.13), encoded by Anae109_3879 or MetaCyc_GHMT_3929_MONOMER.
- (2S,6S)-2,6-diaminopimelic acid dizwitterion <-> meso-2,6-diaminopimelic acid dizwitterion in the intracellular. LL-2,6-Diaminoheptanedioate 2-epimerase (EC 5.1.1.7), encoded by Anae109_0613 or MetaCyc_GHMT_616_MONOMER.
- H(+) + meso-2,6-diaminopimelic acid dizwitterion <-> CO(2) + L-lysinium(1+) in the intracellular. meso-2,6-diaminoheptanedioate carboxy-lyase (L-lysine-forming) (EC 4.1.1.20), encoded by Anae109_0353 or MetaCyc_GHMT_354_MONOMER.